Cardiolipin Biosynthesis CL(i-13:0/16:0/i-17:0/25:0) (SMP0686912)

Organism: Rattus norvegicus
Category: Metabolite Pathway / Metabolic
Propagated by homology from SMP0235570

Summary
Cardiolipin (CL) is an important component of the inner mitochondrial membrane where it constitutes about 20% of the total lipid composition. It is essential for the optimal function of numerous enzymes that are involved in mitochondrial energy metabolism (Wikipedia). Cardiolipin biosynthesis occurs mainly in the mitochondria, but there also exists an alternative synthesis route for CDP-diacylglycerol that takes place in the endoplasmic reticulum. This second route may supplement this pathway. All membrane-localized enzymes are coloured dark green in the image. First, dihydroxyacetone phosphate (or glycerone phosphate) from glycolysis is used by the cytosolic enzyme glycerol-3-phosphate dehydrogenase [NAD(+)] to synthesize sn-glycerol 3-phosphate. Second, the mitochondrial outer membrane enzyme glycerol-3-phosphate acyltransferase esterifies an acyl-group to the sn-1 position of sn-glycerol 3-phosphate to form 1-acyl-sn-glycerol 3-phosphate (lysophosphatidic acid or LPA). Third, the enzyme 1-acyl-sn-glycerol-3-phosphate acyltransferase converts LPA into phosphatidic acid (PA or 1,2-diacyl-sn-glycerol 3-phosphate) by esterifying an acyl-group to the sn-2 position of the glycerol backbone. PA is then transferred to the inner mitochondrial membrane to continue cardiolipin synthesis. Fourth, magnesium-dependent phosphatidate cytidylyltransferase catalyzes the conversion of PA into CDP-diacylglycerol. Fifth, CDP-diacylglycerol--glycerol-3-phosphate 3-phosphatidyltransferase synthesizes phosphatidylglycerophosphate (PGP). Sixth, phosphatidylglycerophosphatase and protein-tyrosine phosphatase dephosphorylates PGP to form phosphatidylglycerol (PG). Last, cardiolipin synthase catalyzes the synthesis of cardiolipin by transferring a phosphatidyl group from a second CDP-diacylglycerol to PG. It requires a divalent metal cation cofactor.

References
PMID 15057822, PMID 22673903, PMID 15489334, PMID 15632090